GEM_ADVE_OB3b_pMMO_DC (junwony/OB3b_GEM): D-Glutamine and D-glutamate metabolism
Organism: an organism or community that the file does not name
3 reactions and 3 genes.
The model file names no subsystems; reactions are grouped by the subsystem or pathway that their identifiers have in BiGG, VMH, KEGG or MetaCyc, so a group may be only a fragment of its pathway.

1. UDP-N-acetylmuramate:L-alanine ligase (ADP-forming), EC 6.3.2.8
   ATP + L-Alanine + UDP-MurNAc => ADP + Phosphate + H+ + UDP-N-acetylmuramoyl-L-alanine  (cytosol)
   Genes: ADVE02_v2_12773

2. UDP-N-acetylmuramoyl-L-alanine:D-glutamate ligase(ADP-forming), EC 6.3.2.9
   ATP + D-Glutamate + UDP-N-acetylmuramoyl-L-alanine => ADP + Phosphate + H+ + UDP-N-acetylmuramoyl-L-alanyl-D-glutamate  (cytosol)
   Genes: ADVE02_v2_12776

3. glutamate racemase, EC 5.1.1.3
   L-Glutamate <=> D-Glutamate  (cytosol)
   Genes: ADVE02_v2_12784

Genes: ADVE02_v2_12773, ADVE02_v2_12776, ADVE02_v2_12784